One subsystem of Path2Models BMID000000140621, a genome-scale metabolic model of Azorhizobium caulinodans (strain ATCC 43989 / DSM 5975 / ORS 571): 38 reactions and 100 genes.
The model assigns no subsystems; reactions are grouped by the KEGG pathway of their KEGG reaction, so a group may be only a fragment of its pathway. Arrows are two-way because the pipeline did not curate directions.

1. D-fructose-1,6-bisphosphate D-glyceraldehyde-3-phosphate-lyase (glycerone-phosphate-forming), EC 4.1.2.13
   D-fructofuranose 1,6-bisphosphate(4-) <-> D-glyceraldehyde 3-phosphate + glycerone phosphate  (intracellular)
   Genes: AZC_0501 or MetaCyc_GJF3_504_MONOMER or MetaCyc_GJF3_1822_MONOMER or MetaCyc_GJF3_2811_MONOMER

2. ATP:glycerone phosphotransferase, EC 2.7.1.29
   H(+) + ADP + glycerone phosphate <-> ATP + glycerone  (intracellular)
   Genes: AZC_4706 or MetaCyc_GJF3_4771_MONOMER

3. D-Fructose-1,6-bisphosphate 1-phosphohydrolase, EC 3.1.3.11
   H2O + D-fructofuranose 1,6-bisphosphate(4-) <-> beta-D-fructofuranose 6-phosphate(2-) + phosphate  (intracellular)
   Genes: AZC_1811 or AZC_1849 or MetaCyc_GJF3_1835_MONOMER or MetaCyc_GJF3_1873_MONOMER

4. ATP:D-fructose-6-phosphate 1-phosphotransferase, EC 2.7.1.11
   H(+) + D-fructofuranose 1,6-bisphosphate(4-) + ADP <-> ATP + beta-D-fructofuranose 6-phosphate(2-)  (intracellular)
   Genes: AZC_1811 or AZC_1849

5. 3-Phosphoserine:2-oxoglutarate aminotransferase, EC 2.6.1.52
   2-oxoglutarate + O-phospho-L-serine <-> 3-phospho-hydroxypyruvate + L-glutamate  (intracellular)
   Genes: AZC_0984 or MetaCyc_GJF3_998_MONOMER

6. 3-Phospho-D-glycerate:NAD+ 2-oxidoreductase, EC 1.1.1.95
   H(+) + NADH(2-) + 3-phospho-hydroxypyruvate <-> 3-phospho-D-glycerate + NAD(+)  (intracellular)
   Genes: AZC_0179 or AZC_0758 or AZC_0985 or AZC_3025 or MetaCyc_GJF3_999_MONOMER or MetaCyc_GJF3_2064_MONOMER or MetaCyc_GJF3_3061_MONOMER

7. 2-Phospho-D-glycerate 2,3-phosphomutase, EC 5.4.2.1, 5.4.2.4
   3-phospho-D-glycerate <-> 2-phospho-D-glycerate  (intracellular)
   Genes: AZC_0156 or MetaCyc_GJF3_156_MONOMER or MetaCyc_GJF3_1556_MONOMER or MetaCyc_GJF3_1773_MONOMER

8. 2-phospho-D-glycerate hydro-lyase (phosphoenolpyruvate-forming), EC 4.2.1.11
   H2O + phosphoenolpyruvate <-> 2-phospho-D-glycerate  (intracellular)
   Genes: AZC_3061 or MetaCyc_GJF3_3097_MONOMER

9. ATP:(R)-glycerate 2-phosphotransferase, EC 2.7.1.165, 2.7.1.31
   H(+) + 2-phospho-D-glycerate + ADP <-> D-glycerate + ATP  (intracellular)
   Genes: MetaCyc_GJF3_327_MONOMER

10. D-Glycerate:NAD+ 2-oxidoreductase, EC 1.1.1.26, 1.1.1.29, 1.1.1.79, 1.1.1.81
   H(+) + NADH(2-) + 3-hydroxypyruvate <-> D-glycerate + NAD(+)  (intracellular)
   Genes: AZC_0324 or AZC_2038 or AZC_3359 or AZC_3465 or AZC_0236 or MetaCyc_GJF3_4262_MONOMER

11. (S)-malate:NAD+ oxidoreductase, EC 1.1.1.299, 1.1.1.37, 1.1.1.38
   H(+) + NADH(2-) + oxaloacetate <-> NAD(+) + (S)-malate  (intracellular)
   Genes: AZC_4016 or AZC_4186

12. (S)-Malate:CoA ligase (ADP-forming), EC 6.2.1.9
   CoA + ATP + (S)-malate <-> (S)-malyl-CoA + ADP + phosphate  (intracellular)
   Genes: MetaCyc_GJF3_4062_MONOMER

13. (3S)-3-carboxy-3-hydroxypropanoyl-CoA glyoxylate-lyase (acetyl-CoA-forming), EC 4.1.3.24
   acetyl-CoA(4-) + glyoxylate <-> (S)-malyl-CoA  (intracellular)
   Genes: AZC_1227 or MetaCyc_GJF3_1242_MONOMER

14. Formate:NAD+ oxidoreductase, EC 1.2.1.2
   formate + NAD(+) <-> NADH(2-) + CO(2)  (intracellular)
   Genes: AZC_1157 or AZC_1158 or AZC_1159 or AZC_1160 or AZC_3452 or AZC_3454 or AZC_3456 or MetaCyc_GJF3_1172_MONOMER or MetaCyc_GJF3_1173_MONOMER or MetaCyc_GJF3_1174_MONOMER or MetaCyc_GJF3_1371_MONOMER or MetaCyc_GJF3_3491_MONOMER or MetaCyc_GJF3_3492_MONOMER or MetaCyc_GJF3_3493_MONOMER or MetaCyc_GJF3_3494_MONOMER

15. phosphate:oxaloacetate carboxy-lyase (adding phosphate;phosphoenolpyruvate-forming), EC 4.1.1.31
   H(+) + oxaloacetate + phosphate <-> CO(2) + H2O + phosphoenolpyruvate  (intracellular)
   Genes: AZC_4669 or AZC_4063

16. carbon-monoxide,water:ferredoxin oxidoreductase, EC 1.2.7.4
   CO(2) + reduced ferredoxin <-> oxidized ferredoxin + H2O + carbon monoxide(1+)  (intracellular)
   Genes: AZC_1820 or AZC_2937 or AZC_2939

17. carbon monoxide dehydrogenase/acetyl-CoA synthase (CODH/ACS), EC 1.2.7.4, 1.2.99.2, 2.1.1.245, 2.3.1.-, 2.3.1.169
   H(+) + acetyl-CoA(4-) + 5,6,7,8-tetrahydromethanopterin(3-) <-> CoA + 5-methyl-5,6,7,8-tetrahydromethanopterin + carbon monoxide(1+)  (intracellular)
   Genes: AZC_1820 or AZC_2937 or AZC_2939

18. pyruvate:ferredoxin 2-oxidoreductase (CoA-acetylating), EC 1.2.7.-, 1.2.7.1
   H(+) + CO(2) + reduced ferredoxin + acetyl-CoA(4-) <-> CoA + oxidized ferredoxin + pyruvate  (intracellular)
   Genes: AZC_0327 or AZC_1741 or AZC_1743 or AZC_1744 or AZC_1746 or AZC_1907 or AZC_1908 or AZC_1909 or AZC_4009

19. ATP:pyruvate,water phosphotransferase, EC 2.7.9.2
   H2O + pyruvate + ATP <-> 2 H(+) + AMP + phosphoenolpyruvate + phosphate  (intracellular)
   Genes: AZC_1405 or AZC_3491

20. formate:NADP+ oxidoreductase, EC 1.2.1.2, 1.2.1.43
   formate + NADP(+) <-> CO(2) + NADPH  (intracellular)
   Genes: AZC_1157 or AZC_1158 or AZC_1159 or AZC_1160 or AZC_3452 or AZC_3454 or AZC_3456 or MetaCyc_GJF3_1172_MONOMER or MetaCyc_GJF3_1173_MONOMER or MetaCyc_GJF3_1174_MONOMER or MetaCyc_GJF3_1371_MONOMER or MetaCyc_GJF3_3492_MONOMER or MetaCyc_GJF3_3493_MONOMER

21. S-(hydroxymethyl)glutathione dehydrogenase, EC 1.-.-.-, 1.1.1.284
   H(+) + NADH(2-) + S-formylglutathionate(1-) <-> S-(hydroxymethyl)glutathione(1-) + NAD(+)  (intracellular)
   Genes: AZC_0105

22. S-(hydroxymethyl)glutathione synthase, EC 4.4.1.22
   formaldehyde + glutathione <-> S-(hydroxymethyl)glutathione(1-)  (intracellular)

23. methanol:NAD+ oxidoreductase, EC 1.1.1.244
   H(+) + NADH(2-) + formaldehyde <-> methanol + NAD(+)  (intracellular)
   Genes: AZC_3290

24. Methanol:oxygen oxidereductase, EC 1.1.3.13
   hydrogen peroxide + formaldehyde <-> methanol + dioxygen  (intracellular)
   Genes: AZC_3290

25. methanol:ferricytochrome-c oxidoreductase, EC 1.1.2.7
   2 H(+) + 2 ferrocytochrome c + formaldehyde <-> methanol + 2 ferricytochrome c  (intracellular)
   Genes: AZC_3290

26. N,N,N-trimethylamine,NADPH:oxygen oxidoreductase (N-oxide-forming), EC 1.14.13.148, 1.14.13.8
   H2O + trimethylamine N-oxide + NADP(+) <-> trimethylamine + dioxygen + NADPH  (intracellular)
   Genes: AZC_1374

27. NADH:trimethylamine-N-oxide oxidoreductase, EC 1.6.6.9
   H2O + trimethylamine + FAD <-> H(+) + FADH2 + trimethylamine N-oxide  (intracellular)
   Genes: AZC_1374

28. O-phospho-L-serine phosphohydrolase, EC 3.1.3.2, 3.1.3.26, 3.1.3.3, 3.1.3.8
   H2O + O-phospho-L-serine <-> L-serine + phosphate  (intracellular)
   Genes: AZC_2574 or MetaCyc_GJF3_1666_MONOMER or MetaCyc_GJF3_2604_MONOMER or MetaCyc_GJF3_4036_MONOMER

29. 5,10-Methylenetetrahydrofolate:glycine hydroxymethyltransferase, EC 2.1.2.1
   (6R)-5,10-methylenetetrahydrofolate + H2O + glycine <-> L-serine + (6S)-5,6,7,8-tetrahydrofolate  (intracellular)
   Genes: AZC_1261 or AZC_3051 or AZC_1375 or AZC_1377 or AZC_4245 or MetaCyc_GJF3_1276_MONOMER or MetaCyc_GJF3_1948_MONOMER or MetaCyc_GJF3_3087_MONOMER

30. 5,10-methylenetetrahydromethanopterin:glycine hydroxymethyltransferase, EC 2.1.2.-, 2.1.2.1
   H2O + glycine + 5,10-methylenetetrahydromethanopterin(3-) <-> L-serine + 5,6,7,8-tetrahydromethanopterin(3-)  (intracellular)
   Genes: AZC_1261 or AZC_3051

31. R08058, EC 4.3.-.-
   H2O + 5,10-methylenetetrahydromethanopterin(3-) <-> formaldehyde + 5,6,7,8-tetrahydromethanopterin(3-)  (intracellular)
   Genes: AZC_0890 or MetaCyc_GJF3_904_MONOMER

32. L-Serine:glyoxylate aminotransferase, EC 2.6.1.45
   L-serine + glyoxylate <-> glycine + 3-hydroxypyruvate  (intracellular)
   Genes: AZC_1261 or AZC_3051

33. acetyl-CoA:phosphate acetyltransferase, EC 2.3.1.8
   CoA + acetyl phosphate(2-) <-> acetyl-CoA(4-) + phosphate  (intracellular)
   Genes: AZC_2420 or MetaCyc_GJF3_189_MONOMER or MetaCyc_GJF3_2450_MONOMER

34. Acetate:CoA ligase (AMP-forming), EC 6.2.1.1
   diphosphate(3-) + AMP + acetyl-CoA(4-) <-> CoA + acetate + ATP  (intracellular)
   Genes: AZC_0301 or AZC_0549 or AZC_1809 or MetaCyc_GJF3_304_MONOMER or MetaCyc_GJF3_1493_MONOMER or MetaCyc_GJF3_1833_MONOMER

35. ATP:acetate phosphotransferase, EC 2.7.2.1, 2.7.2.15
   acetyl phosphate(2-) + ADP <-> acetate + ATP  (intracellular)
   Genes: AZC_0190 or AZC_2421 or MetaCyc_GJF3_190_MONOMER or MetaCyc_GJF3_2451_MONOMER

36. S-Formylglutathione hydrolase, EC 3.1.2.12
   H2O + S-formylglutathionate(1-) <-> H(+) + formate + glutathione  (intracellular)
   Genes: AZC_0104 or MetaCyc_GJF3_104_MONOMER

37. 5,10-Methenyltetrahydromethanopterin 10-hydrolase (decyclizing), EC 3.5.4.27
   H2O + 5,10-(methanylylidene)tetrahydromethanopterin(2-) <-> H(+) + N(5)-formyl-5,6,7,8-tetrahydromethanopterin(3-)  (intracellular)

38. R08059, EC 1.5.1.-
   NADPH + 5,10-(methanylylidene)tetrahydromethanopterin(2-) <-> NADP(+) + 5,10-methylenetetrahydromethanopterin(3-)  (intracellular)

Genes: AZC_0501, MetaCyc_GJF3_504_MONOMER, MetaCyc_GJF3_1822_MONOMER, MetaCyc_GJF3_2811_MONOMER, AZC_3061, MetaCyc_GJF3_3097_MONOMER, AZC_0156, MetaCyc_GJF3_156_MONOMER, MetaCyc_GJF3_1556_MONOMER, MetaCyc_GJF3_1773_MONOMER, AZC_1811, AZC_1849, MetaCyc_GJF3_1835_MONOMER, MetaCyc_GJF3_1873_MONOMER, AZC_0301, AZC_0549, AZC_1809, MetaCyc_GJF3_304_MONOMER, MetaCyc_GJF3_1493_MONOMER, MetaCyc_GJF3_1833_MONOMER, AZC_4016, AZC_4186, AZC_0179, AZC_0758, AZC_0985, AZC_3025, MetaCyc_GJF3_999_MONOMER, MetaCyc_GJF3_2064_MONOMER, MetaCyc_GJF3_3061_MONOMER, AZC_0984, MetaCyc_GJF3_998_MONOMER, AZC_2574, MetaCyc_GJF3_1666_MONOMER, MetaCyc_GJF3_2604_MONOMER, MetaCyc_GJF3_4036_MONOMER, AZC_1261, AZC_3051, AZC_1375, AZC_1377, AZC_4245, MetaCyc_GJF3_1276_MONOMER, MetaCyc_GJF3_1948_MONOMER, MetaCyc_GJF3_3087_MONOMER, AZC_0324, AZC_2038, AZC_3359, AZC_3465, AZC_0236, MetaCyc_GJF3_4262_MONOMER, AZC_2420, MetaCyc_GJF3_189_MONOMER, MetaCyc_GJF3_2450_MONOMER, AZC_0190, AZC_2421, MetaCyc_GJF3_190_MONOMER, MetaCyc_GJF3_2451_MONOMER, AZC_4706, MetaCyc_GJF3_4771_MONOMER, AZC_4669, AZC_4063, AZC_1157, AZC_1158, AZC_1159, AZC_1160, AZC_3452, AZC_3454, AZC_3456, MetaCyc_GJF3_1172_MONOMER, MetaCyc_GJF3_1173_MONOMER, MetaCyc_GJF3_1174_MONOMER, MetaCyc_GJF3_1371_MONOMER, MetaCyc_GJF3_3491_MONOMER, MetaCyc_GJF3_3492_MONOMER, MetaCyc_GJF3_3493_MONOMER, MetaCyc_GJF3_3494_MONOMER, AZC_1227, MetaCyc_GJF3_1242_MONOMER, AZC_1820, AZC_2937, AZC_2939, AZC_0104, MetaCyc_GJF3_104_MONOMER, AZC_0105, AZC_1374, AZC_0890, MetaCyc_GJF3_904_MONOMER, AZC_3290, AZC_0327, AZC_1741, AZC_1743, AZC_1744, AZC_1746, AZC_1907, AZC_1908, AZC_1909, AZC_4009, AZC_1405, AZC_3491, MetaCyc_GJF3_327_MONOMER, MetaCyc_GJF3_4062_MONOMER

Subsystem: Methane metabolism